One subsystem of Lactobacillus plantarum strain Nizo2029 (Tjmoutinho/Lactobacillus), a genome-scale metabolic model of Lactiplantibacillus plantarum: 8 reactions and 15 genes.
The model file names no subsystems; reactions are grouped by the subsystem or pathway that their identifiers have in BiGG, VMH, KEGG or MetaCyc, so a group may be only a fragment of its pathway.

- Pyruvate + D-methylmalonyl-CoA ⇌ Oxaloacetate + Propionyl-CoA in the cytosol. (S)-2-Methyl-3-oxopropanoyl-CoA:pyruvate carboxyltransferase (EC 2.1.3.1), encoded by 1590_._231_._peg_._474.
- Pyruvate + Malonyl-CoA ⇌ Acetyl-CoA + Oxaloacetate in the cytosol. Malonyl-CoA:pyruvate carboxytransferase (EC 2.1.3.1), encoded by 1590_._231_._peg_._474.
- CoA + 2-Oxobutyrate ⇌ Formate + Propionyl-CoA in the cytosol. propanoyl-CoA:formate C-propanoyltransferase (EC 2.3.1.-, 2.3.1.54), encoded by 1590_._231_._peg_._2088 or 1590_._231_._peg_._2428.
- Phosphate + Propionyl-CoA ⇌ CoA + Propionyl phosphate in the cytosol. propanoyl-CoA:phosphate propanoyltransferase (EC 2.3.1.-, 2.3.1.222, 2.3.1.8), encoded by 1590_._231_._peg_._3122.
- ATP + Propionate ⇌ ADP + Propionyl phosphate in the cytosol. ATP:propanoate phosphotransferase (EC 2.7.2.1, 2.7.2.15), encoded by 1590_._231_._peg_._1163 or 1590_._231_._peg_._1340 or 1590_._231_._peg_._267.
- NADP + CoA + 3-Oxopropanoate ⇌ NADPH + H+ + Malonyl-CoA in the cytosol. 3-oxopropanoate:NADP+ oxidoreductase (CoA-malonylating) (EC 1.2.1.-, 1.2.1.18, 1.2.1.75), encoded by 1590_._231_._peg_._2169.
- NADH + H+ + Propanal ⇌ NAD + Optal in the cytosol. Propane-1,3-diol:NAD+ 1-oxidoreductase (EC 1.1.1.1, 1.1.1.202), encoded by 1590_._231_._peg_._1368.
- NAD + 2-Hydroxybutyrate ⇌ NADH + H+ + 2-Oxobutyrate in the cytosol. 2-Hydroxybutyrate:NAD+ oxidoreductase (EC 1.1.1.27), encoded by 1590_._231_._peg_._1063 or 1590_._231_._peg_._1739 or 1590_._231_._peg_._1885 or 1590_._231_._peg_._1954 or 1590_._231_._peg_._2114 or 1590_._231_._peg_._2184.

Genes: 1590_._231_._peg_._474, 1590_._231_._peg_._2088, 1590_._231_._peg_._2428, 1590_._231_._peg_._2169, 1590_._231_._peg_._3122, 1590_._231_._peg_._1163, 1590_._231_._peg_._1340, 1590_._231_._peg_._267, 1590_._231_._peg_._1368, 1590_._231_._peg_._1063, 1590_._231_._peg_._1739, 1590_._231_._peg_._1885, 1590_._231_._peg_._1954, 1590_._231_._peg_._2114, 1590_._231_._peg_._2184

Subsystem: Propanoate metabolism